One subsystem of 168.12 (emmamglass/PATHGENN), a genome-scale metabolic model of Treponema pallidum subsp. pertenue: 7 reactions and 6 genes.
The model file names no subsystems; reactions are grouped by the subsystem or pathway that their identifiers have in BiGG, VMH, KEGG or MetaCyc, so a group may be only a fragment of its pathway.
Gene identifiers with a prefix, such as sfc:Spiaf_2221, appear to be sequence matches in KEGG and can belong to other species.

reaction | equation | compartment | EC | gene rule | PMID
rxn07474 | UDP-L-Ara4O + L-Glutamate ⇌ UDP-L-Ara4N + 2-Oxoglutarate | cytosol | 2.6.1.87, 2.6.1.92 | sfc:Spiaf_2221 | -
Udp-N-Acetylglucosamine Hydro-Lyase (Inverting; Udp-2-Acetamido-2,6-Dideoxy-Beta-L-Arabino-Hexos-4-Ulose-Forming) | UDP-N-acetylglucosamine → UDP-2-acetamido-2,6-dideoxy-beta-L-arabino-4-hexulose + H2O | cytosol | 4.2.1.115 | halp:DOS48_05285 | -
Phosphoenolpyruvate:Udp-N-Acetyl-D-Glucosamine 1-Carboxyvinyl-Transferase | UDP-N-acetylglucosamine + Phosphoenolpyruvate → UDP-N-acetylglucosamine enolpyruvate + Phosphate | cytosol | 2.5.1.7 | tpc:TPECDC2_0029 | -
UDP-N-acetylmuramate:NADP+ oxidoreductase | NADP + UDP-MurNAc ⇌ NADPH + H+ + UDP-N-acetylglucosamine enolpyruvate | cytosol | 1.1.1.158, 1.3.1.98 | tpc:TPECDC2_0090 | -
UDP-N-acetylmuramate:NADP+ oxidoreductase | UDP-MurNAc + NAD ⇌ NADH + H+ + UDP-N-acetylglucosamine enolpyruvate | cytosol | 1.1.1.158, 1.3.1.98 | tpc:TPECDC2_0090 | -
phosphoenolpyruvate:2,4-bis(acetylamino)-2,4,6-trideoxy-beta-L-altropyranose transferase (phosphate-hydrolysing, 2,7-acetylamino-transfering, 2-carboxy-2-oxoethyl-forming) | 2,4-Bis(acetamido)-2,4,6-trideoxy-beta-L-altropyranose + H2O + Phosphoenolpyruvate → 5,7-Bis(acetylamino)-3,5,7,9-tetradeoxy-L-glycero-alpha-L-manno-2-nonulopyranosonic acid + Phosphate | cytosol | 2.5.1.97 | nap:C3L23_08285 | -
Atp:D-Glucosamine 6-Phosphotransferase | GLUM + ATP ⇌ ADP + H+ + D-Glucosamine phosphate | cytosol | 2.7.1.1, 2.7.1.8 | tpa:TP_0505 | -

Subsystem: Amino sugar and nucleotide sugar metabolism